AGORA2 Staphylococcus aureus M0237: Phenylalanine metabolism
Organism: Staphylococcus aureus M0237
11 reactions and 11 genes.

reaction | equation | compartment | EC | gene rule | PMID
3-deoxy-D-arabino-heptulosonate 7-phosphate synthetase | D-Erythrose 4-phosphate + H2O + Phosphoenolpyruvate => 2-Dehydro-3-deoxy-D-arabino-heptonate 7-phosphate + phosphate | cytosol | 4.1.2.15 | SY5_RS13010 and unknown genes | -
3-dehydroquinate synthase | 2-Dehydro-3-deoxy-D-arabino-heptonate 7-phosphate => 3-Dehydroquinate + phosphate | cytosol | 4.2.3.4 | SY5_RS11700 | -
3-dehydroquinate dehydratase, irreversible | 3-Dehydroquinate => 3-Dehydroshikimate + H2O | cytosol | 4.2.1.10 | SY5_RS08230 | -
shikimate dehydrogenase | 3-Dehydroshikimate + H+ + NADPH <=> NADP+ + Shikimate | cytosol | 1.1.1.25 | SY5_RS12335 | -
shikimate kinase | ATP + Shikimate => ADP + H+ + Shikimate 5-phosphate | cytosol | 2.7.1.71 | 1157017.3.1600_1.peg | -
3-phosphoshikimate 1-carboxyvinyltransferase | Phosphoenolpyruvate + Shikimate 5-phosphate <=> 5-O-(1-Carboxyvinyl)-3-phosphoshikimate + phosphate | cytosol | 2.5.1.19 | 1157017.3.1525_6.peg | -
chorismate synthase | 5-O-(1-Carboxyvinyl)-3-phosphoshikimate => chorismate + phosphate | cytosol | 4.2.3.5 | 1157017.3.1527.peg | -
chorismate mutase | chorismate => Prephenate | cytosol | 5.4.99.5 | 1157017.3.1794_10.peg | -
L-arogenate:2-oxoglutarate aminotransferase | L-Arogenate + Oxaloacetate <=> L-aspartate + Prephenate | cytosol | 2.6.1.57 | 1157017.3.1993_21.peg or 1157017.3.712_17.peg | -
prephenate dehydratase | H+ + Prephenate => CO2 + H2O + keto-phenylpyruvate | cytosol | 4.2.1.51 | 1157017.3.1972_13.peg | -
Phenylalanine Transaminase | 2-Oxoglutarate + L-phenylalanine <=> L-glutamate + keto-phenylpyruvate | cytosol | 2.6.1.1, 2.6.1.42, 2.6.1.5, 2.6.1.57, 2.6.1.58, 2.6.1.9 | 1157017.3.1993_21.peg or 1157017.3.712_17.peg | -